1496.2021.PATRIC.KEGGprot.bhi (csbl/cdifficile_diet_interactions): Phenylpropanoid biosynthesis
Organism: an organism or community that the file does not name
4 reactions and 4 genes.
The model file names no subsystems; reactions are grouped by the subsystem or pathway that their identifiers have in BiGG, VMH, KEGG or MetaCyc, so a group may be only a fragment of its pathway.
Identifiers like noa:BKM31_32915 are KEGG genes, often of other species, which seem to stand in for this genome's matching genes.

1. Beta-D-Glucosyl-2-Coumarinate Glucohydrolase (rxn33569_c), EC 3.2.1.21
   beta-D-Glucosyl-2-coumarinate + H2O ⇌ 2-Coumarinate + beta-D-Glucose  (cytosol)
   Genes: noa:BKM31_32915 or now:GBF35_11770

2. S-Adenosyl-L-Methionine:Caffeoyl-Coa 3-O-Methyltransferase (rxn33703_c), EC 2.1.1.104
   5-Hydroxyferuloyl-CoA + S-Adenosyl-L-methionine ⇌ Sinapoyl-CoA + S-Adenosyl-homocysteine + H+  (cytosol)
   Genes: bce:BC4378

3. phenylacrylic acid decarboxylase (rxn02118_c), EC 4.1.1.-
   4-Coumarate + H+ → 4-Vinylphenol + CO2  (cytosol)
   Genes: din:Selin_2041

4. rxn02415 (rxn02415_c), EC 4.1.1.-
   Caffeate + H+ → 3,4-Dihydroxystyrene + CO2  (cytosol)
   Genes: din:Selin_2041

Genes: noa:BKM31_32915, now:GBF35_11770, bce:BC4378, din:Selin_2041